# Biosynthesis of secondary metabolites - Thermosipho ferrireducens
KEGG pathway tfe01110
Organism: Thermosipho ferrireducens (Prokaryotes > Bacteria > Thermotogota > Thermosipho)
Genes are placed on KEGG's reference pathway by orthology. The organism may not use every step.
Class: Pathway map

## Cysteine biosynthesis, serine => cysteine (module M00021, complete in this genome)
Step 1: L-Serine <=> O-Acetyl-L-serine. L-Serine + Acetyl-CoA <=> O-Acetyl-L-serine + CoA (R00586, EC 2.3.1.30). Catalysed by serine O-acetyltransferase: JYK00_02115.
Step 2: O-Acetyl-L-serine + Hydrogen sulfide <=> L-Cysteine. O-Acetyl-L-serine + Hydrogen sulfide <=> L-Cysteine + Acetate (R00897, EC 2.5.1.47). Catalysed by cysteine synthase: cysK (JYK00_02110), JYK00_07885.

## Lysine biosynthesis, DAP aminotransferase pathway, aspartate => lysine (module M00527, partly present)
Step 1: L-Aspartate <=> 4-Phospho-L-aspartate. ATP + L-Aspartate <=> ADP + 4-Phospho-L-aspartate (R00480, EC 2.7.2.4). Catalysed by aspartate kinase: JYK00_04540, JYK00_07380.
Step 2: 4-Phospho-L-aspartate <=> L-Aspartate 4-semialdehyde. L-Aspartate 4-semialdehyde + Orthophosphate + NADP+ <=> 4-Phospho-L-aspartate + NADPH + H+ (R02291, EC 1.2.1.11). Catalysed by aspartate-semialdehyde dehydrogenase: JYK00_04565.
Step 3: L-Aspartate 4-semialdehyde <=> (2S,4S)-4-Hydroxy-2,3,4,5-tetrahydrodipicolinate. L-Aspartate 4-semialdehyde + Pyruvate <=> (2S,4S)-4-Hydroxy-2,3,4,5-tetrahydrodipicolinate + H2O (R10147, EC 4.3.3.7). Catalysed by 4-hydroxy-tetrahydrodipicolinate synthase: JYK00_04555.
Step 4: (2S,4S)-4-Hydroxy-2,3,4,5-tetrahydrodipicolinate <=> 2,3,4,5-Tetrahydrodipicolinate. 2,3,4,5-Tetrahydrodipicolinate + NAD+ + H2O <=> (2S,4S)-4-Hydroxy-2,3,4,5-tetrahydrodipicolinate + NADH + H+ (R04198, EC 1.17.1.8). Catalysed by 4-hydroxy-tetrahydrodipicolinate reductase: JYK00_04550. Alternatively: 2,3,4,5-Tetrahydrodipicolinate + NADP+ + H2O <=> (2S,4S)-4-Hydroxy-2,3,4,5-tetrahydrodipicolinate + NADPH + H+ (R04199, EC 1.17.1.8). Catalysed by 4-hydroxy-tetrahydrodipicolinate reductase: JYK00_04550.
Step 5: 2,3,4,5-Tetrahydrodipicolinate <=> LL-2,6-Diaminoheptanedioate. Reaction R07613. No gene is listed for this step.
Step 6: LL-2,6-Diaminoheptanedioate <=> meso-2,6-Diaminoheptanedioate (R02735, EC 5.1.1.7). Catalysed by diaminopimelate epimerase: dapF (JYK00_04560).
Step 7: meso-2,6-Diaminoheptanedioate <=> L-Lysine. meso-2,6-Diaminoheptanedioate <=> L-Lysine + CO2 (R00451, EC 4.1.1.20). Catalysed by diaminopimelate decarboxylase: lysA (JYK00_03540).

## C5 isoprenoid biosynthesis, non-mevalonate pathway (module M00096, partly present)
Step 1: D-Glyceraldehyde 3-phosphate + Pyruvate <=> 1-Deoxy-D-xylulose 5-phosphate. Pyruvate + D-Glyceraldehyde 3-phosphate <=> 1-Deoxy-D-xylulose 5-phosphate + CO2 (R05636, EC 2.2.1.7). Catalysed by 1-deoxy-D-xylulose-5-phosphate synthase: JYK00_05060.
Step 2: 1-Deoxy-D-xylulose 5-phosphate <=> 2-C-Methyl-D-erythritol 4-phosphate. 2-C-Methyl-D-erythritol 4-phosphate + NADP+ <=> 1-Deoxy-D-xylulose 5-phosphate + NADPH + H+ (R05688, EC 1.1.1.267). Catalysed by 1-deoxy-D-xylulose-5-phosphate reductoisomerase: JYK00_07100.
Step 3: 2-C-Methyl-D-erythritol 4-phosphate <=> 4-(Cytidine 5'-diphospho)-2-C-methyl-D-erythritol. 2-C-Methyl-D-erythritol 4-phosphate + CTP <=> 4-(Cytidine 5'-diphospho)-2-C-methyl-D-erythritol + Diphosphate (R05633, EC 2.7.7.60). Catalysed by 2-C-methyl-D-erythritol 4-phosphate cytidylyltransferase: ispD (JYK00_09725).
Step 4: 4-(Cytidine 5'-diphospho)-2-C-methyl-D-erythritol <=> 2-Phospho-4-(cytidine 5'-diphospho)-2-C-methyl-D-erythritol. 4-(Cytidine 5'-diphospho)-2-C-methyl-D-erythritol + ATP <=> 2-Phospho-4-(cytidine 5'-diphospho)-2-C-methyl-D-erythritol + ADP (R05634, EC 2.7.1.148). Catalysed by 4-diphosphocytidyl-2-C-methyl-D-erythritol kinase: ispE (JYK00_01175).
Step 5: 2-Phospho-4-(cytidine 5'-diphospho)-2-C-methyl-D-erythritol <=> 2-C-Methyl-D-erythritol 2,4-cyclodiphosphate. Reaction R05637. No gene is listed for this step.
Step 6: 2-C-Methyl-D-erythritol 2,4-cyclodiphosphate <=> 1-Hydroxy-2-methyl-2-butenyl 4-diphosphate. 2-C-Methyl-D-erythritol 2,4-cyclodiphosphate + 2 Reduced ferredoxin <=> 1-Hydroxy-2-methyl-2-butenyl 4-diphosphate + H2O + 2 Oxidized ferredoxin (R08689, EC 1.17.7.1). Catalysed by (E)-4-hydroxy-3-methylbut-2-enyl-diphosphate synthase: ispG (JYK00_01545). Alternatively: 1-Hydroxy-2-methyl-2-butenyl 4-diphosphate + H2O + Oxidized flavodoxin <=> 2-C-Methyl-D-erythritol 2,4-cyclodiphosphate + Reduced flavodoxin (R10859, EC 1.17.7.3). Catalysed by (E)-4-hydroxy-3-methylbut-2-enyl-diphosphate synthase: ispG.
Step 7: 1-Hydroxy-2-methyl-2-butenyl 4-diphosphate <=> Isopentenyl diphosphate. 1-Hydroxy-2-methyl-2-butenyl 4-diphosphate + 2 Reduced ferredoxin + 2 H+ <=> Isopentenyl diphosphate + 2 Oxidized ferredoxin + H2O (R05884, EC 1.17.7.4). Catalysed by 4-hydroxy-3-methylbut-2-en-1-yl diphosphate reductase: ispH (JYK00_07970).
Step 8: Isopentenyl diphosphate <=> Dimethylallyl diphosphate. Reaction R01123. No gene is listed for this step.

## Pantothenate biosynthesis, valine/L-aspartate => pantothenate (module M00119, partly present)
Step 1: L-Valine <=> 3-Methyl-2-oxobutanoic acid. L-Valine + 2-Oxoglutarate <=> 3-Methyl-2-oxobutanoic acid + L-Glutamate (R01214, EC 2.6.1.42). Catalysed by branched-chain amino acid aminotransferase: JYK00_01745.
Step 2: 3-Methyl-2-oxobutanoic acid <=> 2-Dehydropantoate. 5,10-Methylenetetrahydrofolate + 3-Methyl-2-oxobutanoic acid + H2O <=> Tetrahydrofolate + 2-Dehydropantoate (R01226, EC 2.1.2.11). Catalysed by 3-methyl-2-oxobutanoate hydroxymethyltransferase: panB (JYK00_04390).
Step 3: 2-Dehydropantoate <=> (R)-Pantoate. Reaction R02472. No gene is listed for this step.
Step 4: New starting compound: L-Aspartate <=> beta-Alanine. L-Aspartate <=> beta-Alanine + CO2 (R00489, EC 4.1.1.11). Catalysed by aspartate 1-decarboxylase: JYK00_05270.
Step 5: (R)-Pantoate + beta-Alanine <=> Pantothenate. ATP + (R)-Pantoate + beta-Alanine <=> AMP + Diphosphate + Pantothenate (R02473, EC 6.3.2.1). Catalysed by pantoate--beta-alanine ligase: JYK00_08030.

## Trehalose biosynthesis, D-glucose-1P => trehalose (module M00565, partly present)
Step 1: D-Glucose 1-phosphate <=> ADP-glucose. ATP + D-Glucose 1-phosphate <=> Diphosphate + ADP-glucose (R00948, EC 2.7.7.27). Catalysed by glucose-1-phosphate adenylyltransferase: JYK00_05000, glgD (JYK00_05005).
Step 2: ADP-glucose <=> Amylose. ADP-glucose + Amylose <=> ADP + Amylose (R02421, EC 2.4.1.21). Catalysed by starch synthase: JYK00_09145.
Step 3: Amylose <=> Starch (R02110, EC 2.4.1.18). Catalysed by 1,4-alpha-glucan branching enzyme: JYK00_08330.
Step 4: Starch <=> Maltodextrin. Starch + n H2O <=> (n+1) Maltodextrin (R11261, EC 3.2.1.68). Catalysed by isoamylase: glgX (JYK00_04250).
Step 5: Maltodextrin <=> 1-alpha-D-[(1->4)-alpha-D-Glucosyl](n-1)-alpha-D-glucopyranoside. Reaction R01824. No gene is listed for this step.
Step 6: 1-alpha-D-[(1->4)-alpha-D-Glucosyl](n-1)-alpha-D-glucopyranoside <=> alpha,alpha-Trehalose. Reaction R11256. No gene is listed for this step.

## C10-C20 isoprenoid biosynthesis, bacteria (module M00364, partly present)
Step 1: Dimethylallyl diphosphate + Isopentenyl diphosphate <=> Geranyl diphosphate. Dimethylallyl diphosphate + Isopentenyl diphosphate <=> Diphosphate + Geranyl diphosphate (R01658, EC 2.5.1.1). Catalysed by geranylgeranyl diphosphate synthase, type I: JYK00_06210.
Step 2: Geranyl diphosphate + Isopentenyl diphosphate <=> trans,trans-Farnesyl diphosphate. Geranyl diphosphate + Isopentenyl diphosphate <=> Diphosphate + trans,trans-Farnesyl diphosphate (R02003, EC 2.5.1.10). Catalysed by geranylgeranyl diphosphate synthase, type I: JYK00_06210.
Step 3: trans,trans-Farnesyl diphosphate + Isopentenyl diphosphate <=> Geranylgeranyl diphosphate. trans,trans-Farnesyl diphosphate + Isopentenyl diphosphate <=> Diphosphate + Geranylgeranyl diphosphate (R02061, EC 2.5.1.29). Catalysed by geranylgeranyl diphosphate synthase, type I: JYK00_06210.

## dTDP-L-Rha biosynthesis, Glc-1P => dTDP-L-Rha (module M00793, partly present)
Step 1: D-Glucose 1-phosphate <=> dTDP-glucose. dTTP + D-Glucose 1-phosphate <=> Diphosphate + dTDP-glucose (R02328, EC 2.7.7.24). Catalysed by glucose-1-phosphate thymidylyltransferase: JYK00_03670, rfbA (JYK00_03745).
Step 2: dTDP-glucose <=> dTDP-4-oxo-6-deoxy-D-glucose. dTDP-glucose <=> dTDP-4-oxo-6-deoxy-D-glucose + H2O (R06513, EC 4.2.1.46). Catalysed by dTDP-glucose 4,6-dehydratase: rfbB (JYK00_03750).
Step 3: dTDP-4-oxo-6-deoxy-D-glucose <=> dTDP-4-dehydro-beta-L-rhamnose. Reaction R06514. No gene is listed for this step.
Step 4: dTDP-4-dehydro-beta-L-rhamnose <=> dTDP-L-rhamnose. Reaction R02777. No gene is listed for this step.

## Further reactions
Acetyl-CoA <=> Acetoacetyl-CoA. 2 Acetyl-CoA <=> CoA + Acetoacetyl-CoA (R00238, EC 2.3.1.9). Catalysed by acetyl-CoA C-acetyltransferase: JYK00_06765.
(S)-3-Methyl-2-oxopentanoic acid <=> L-Isoleucine. L-Isoleucine + 2-Oxoglutarate <=> (S)-3-Methyl-2-oxopentanoic acid + L-Glutamate (R02199, EC 2.6.1.42). Catalysed by branched-chain amino acid aminotransferase: JYK00_01745.
L-Histidinol phosphate <=> L-Histidinol. L-Histidinol phosphate + H2O <=> L-Histidinol + Orthophosphate (R03013, EC 3.1.3.15). Catalysed by histidinol-phosphatase (PHP family): JYK00_02590.
L-Glutamate <=> L-Glutamyl-tRNA(Glu). tRNA(Glu) + L-Glutamate + ATP <=> L-Glutamyl-tRNA(Glu) + Diphosphate + AMP (R05578, EC 6.1.1.17). Catalysed by glutamyl-tRNA synthetase: JYK00_01365.
Glyoxylate + L-Glutamate <=> 2-Oxoglutarate + Glycine. Glycine + 2-Oxoglutarate <=> Glyoxylate + L-Glutamate (R00372, EC 2.6.1.-). Catalysed by 2-aminoadipate transaminase: JYK00_08775.
Glycine <=> L-Serine. 5,10-Methylenetetrahydrofolate + Glycine + H2O <=> Tetrahydrofolate + L-Serine (R00945, EC 2.1.2.1). Catalysed by glycine hydroxymethyltransferase: JYK00_02325.
Hydroxypyruvate <=> D-Glycerate. D-Glycerate + NAD+ <=> Hydroxypyruvate + NADH + H+ (R01388, EC 1.1.1.26, 1.1.1.81). Catalysed by glyoxylate reductase: JYK00_03560; hydroxypyruvate reductase: JYK00_08785.
Hydroxypyruvate <=> D-Glycerate. D-Glycerate + NADP+ <=> Hydroxypyruvate + NADPH + H+ (R01392, EC 1.1.1.81). Catalysed by hydroxypyruvate reductase: JYK00_08785.
Glycine <=> Ammonia. Glycine + Tetrahydrofolate + NAD+ <=> 5,10-Methylenetetrahydrofolate + Ammonia + CO2 + NADH + H+ (R01221, EC 1.4.1.27). Catalysed by glycine cleavage system P protein (glycine dehydrogenase) subunit 1: gcvPA (JYK00_04510); glycine cleavage system P protein (glycine dehydrogenase) subunit 2: gcvPB (JYK00_04505); dihydrolipoyl dehydrogenase: lpdA (JYK00_08515); glycine cleavage system T protein (aminomethyltransferase): gcvT (JYK00_04515); glycine cleavage system H protein: gcvH (JYK00_07935).
Riboflavin <=> FMN. ATP + Riboflavin <=> ADP + FMN (R00549, EC 2.7.1.26). Catalysed by riboflavin kinase / FMN adenylyltransferase: JYK00_03845.
FMN <=> FAD. ATP + FMN <=> Diphosphate + FAD (R00161, EC 2.7.7.2). Catalysed by riboflavin kinase / FMN adenylyltransferase: JYK00_03845.
1,4-Dihydroxy-2-naphthoate + all-trans-Polyprenyl diphosphate <=> Demethylmenaquinol. all-trans-Polyprenyl diphosphate + 1,4-Dihydroxy-2-naphthoate <=> Demethylmenaquinol + Diphosphate + CO2 (R10757, EC 2.5.1.74). Catalysed by 1,4-dihydroxy-2-naphthoate polyprenyltransferase: menA (JYK00_07505).
D-Fructose 6-phosphate <=> D-Mannose 6-phosphate. D-Mannose 6-phosphate <=> D-Fructose 6-phosphate (R00772, EC 5.3.1.8). Catalysed by mannose-6-phosphate isomerase: JYK00_08810.
D-Mannose 6-phosphate <=> D-Mannose 1-phosphate (R01818, EC 5.4.2.8). Catalysed by phosphomannomutase: JYK00_09535.
D-Mannose 1-phosphate <=> GDP-mannose. GTP + D-Mannose 1-phosphate <=> Diphosphate + GDP-mannose (R00885, EC 2.7.7.13). Catalysed by mannose-1-phosphate guanylyltransferase: JYK00_02685.
Anthraniloyl-CoA <=> 2-Methylquinolin-4-ol. Anthraniloyl-CoA + 2 Malonyl-CoA <=> 2-Methylquinolin-4-ol + 3 CO2 + 3 CoA (R12049, EC 2.3.1.-). Catalysed by acyl carrier protein: acpP (JYK00_00730), JYK00_08800.
L-Methionine <=> S-Adenosyl-L-methionine. Orthophosphate + Diphosphate + S-Adenosyl-L-methionine <=> ATP + L-Methionine + H2O (R00177, EC 2.5.1.6). Catalysed by S-adenosylmethionine synthetase: JYK00_07695.
Shikimate <=> Shikimate 3-phosphate. ATP + Shikimate <=> ADP + Shikimate 3-phosphate (R02412, EC 2.7.1.71). Catalysed by shikimate kinase: JYK00_02315.
Ammonia <=> L-Glutamine. ATP + L-Glutamate + Ammonia <=> ADP + Orthophosphate + L-Glutamine (R00253, EC 6.3.1.2). Catalysed by glutamine synthetase: glnA (JYK00_02170), glnA (JYK00_07215).
Carbamoyl phosphate <=> L-Citrulline. Carbamoyl phosphate + L-Ornithine <=> Orthophosphate + L-Citrulline (R01398, EC 2.1.3.3). Catalysed by ornithine carbamoyltransferase: argF (JYK00_08580).
O-Phospho-L-homoserine <=> L-Threonine. O-Phospho-L-homoserine + H2O <=> L-Threonine + Orthophosphate (R01466, EC 4.2.3.1). Catalysed by threonine synthase: thrC (JYK00_05505).
Phenylpyruvate <=> L-Phenylalanine. L-Phenylalanine + 2-Oxoglutarate <=> Phenylpyruvate + L-Glutamate (R00694, EC 2.6.1.1). Catalysed by aspartate aminotransferase: JYK00_04710, JYK00_05460.
L-Ornithine <=> D-Ornithine (R00672, EC 5.1.1.12). Catalysed by ornithine racemase: JYK00_08860.
trans,trans-Farnesyl diphosphate <=> di-trans,poly-cis-Undecaprenyl diphosphate. trans,trans-Farnesyl diphosphate + 8 Isopentenyl diphosphate <=> di-trans,poly-cis-Undecaprenyl diphosphate + 8 Diphosphate (R06447, EC 2.5.1.31). Catalysed by undecaprenyl diphosphate synthase: uppS (JYK00_05765).
trans,trans-Farnesyl diphosphate <=> all-trans-Octaprenyl diphosphate. trans,trans-Farnesyl diphosphate + 5 Isopentenyl diphosphate <=> all-trans-Octaprenyl diphosphate + 5 Diphosphate (R09248, EC 2.5.1.90). Catalysed by octaprenyl-diphosphate synthase: JYK00_07495.
S-Farnesyl protein <=> Protein C-terminal S-farnesyl-L-cysteine. S-Farnesyl protein + H2O <=> Protein C-terminal S-farnesyl-L-cysteine + Peptide (R09845, EC 3.4.24.84). Catalysed by STE24 endopeptidase: JYK00_02530.
Acyl-carrier protein + Malonyl-CoA <=> Malonyl-[acyl-carrier protein]. Malonyl-CoA + Acyl-carrier protein <=> CoA + Malonyl-[acyl-carrier protein] (R01626, EC 2.3.1.39). Catalysed by [acyl-carrier-protein] S-malonyltransferase: fabD (JYK00_06945).
Malonyl-CoA <=> Dodecanoyl-[acyl-carrier protein]. Malonyl-CoA + Acetyl-CoA <=> Dodecanoyl-[acyl-carrier protein] (R11671). Catalysed by 3-oxoacyl-[acyl-carrier protein] reductase: fabG (JYK00_06770); [acyl-carrier-protein] S-malonyltransferase: fabD.
L-Aspartate <=> Oxaloacetate. L-Aspartate + 2-Oxoglutarate <=> Oxaloacetate + L-Glutamate (R00355, EC 2.6.1.1). Catalysed by aspartate aminotransferase: JYK00_04710, JYK00_05460.
Oxaloacetate <=> Phosphoenolpyruvate. ATP + Oxaloacetate <=> ADP + Phosphoenolpyruvate + CO2 (R00341, EC 4.1.1.49). Catalysed by phosphoenolpyruvate carboxykinase (ATP): JYK00_05430.
Pyruvate <=> Phosphoenolpyruvate. ATP + Pyruvate <=> ADP + Phosphoenolpyruvate (R00200, EC 2.7.1.40). Catalysed by pyruvate kinase: pyk (JYK00_03960).
Pyruvate <=> Acetyl-CoA. Pyruvate + CoA + NAD+ <=> Acetyl-CoA + CO2 + NADH + H+ (R00209, EC 1.2.1.104). Catalysed by dihydrolipoyl dehydrogenase: lpdA.
Pyruvate <=> Acetyl-CoA. 2 Reduced ferredoxin + Acetyl-CoA + CO2 + 2 H+ <=> 2 Oxidized ferredoxin + Pyruvate + CoA (R01196, EC 1.2.7.1, 1.2.7.11). Catalysed by pyruvate ferredoxin oxidoreductase alpha subunit: porA (JYK00_08345); pyruvate ferredoxin oxidoreductase beta subunit: JYK00_08350; pyruvate ferredoxin oxidoreductase delta subunit: JYK00_08340; pyruvate ferredoxin oxidoreductase gamma subunit: JYK00_08335; 2-oxoglutarate/2-oxoacid ferredoxin oxidoreductase subunit alpha: JYK00_08745, JYK00_09570; 2-oxoglutarate/2-oxoacid ferredoxin oxidoreductase subunit beta: JYK00_07745, JYK00_08740.
L-Tyrosine <=> 3-(4-Hydroxyphenyl)pyruvate. L-Tyrosine + 2-Oxoglutarate <=> 3-(4-Hydroxyphenyl)pyruvate + L-Glutamate (R00734, EC 2.6.1.1). Catalysed by aspartate aminotransferase: JYK00_04710, JYK00_05460.
Dimethylallyl diphosphate <=> tRNA containing 6-isopentenyladenosine. Dimethylallyl diphosphate + tRNA adenine <=> Diphosphate + tRNA containing 6-isopentenyladenosine (R01122, EC 2.5.1.75). Catalysed by tRNA dimethylallyltransferase: miaA (JYK00_06580).
Dimethylallyl diphosphate <=> 1-Hydroxy-2-methyl-2-butenyl 4-diphosphate. Dimethylallyl diphosphate + 2 Oxidized ferredoxin + H2O <=> 1-Hydroxy-2-methyl-2-butenyl 4-diphosphate + 2 Reduced ferredoxin + 2 H+ (R08210, EC 1.17.7.4). Catalysed by 4-hydroxy-3-methylbut-2-en-1-yl diphosphate reductase: ispH.
2-Oxoglutarate <=> Succinyl-CoA. 2 Reduced ferredoxin + Succinyl-CoA + CO2 + 2 H+ <=> 2 Oxidized ferredoxin + 2-Oxoglutarate + CoA (R01197, EC 1.2.7.11, 1.2.7.3). Catalysed by 2-oxoglutarate/2-oxoacid ferredoxin oxidoreductase subunit alpha: JYK00_08745, JYK00_09570; 2-oxoglutarate/2-oxoacid ferredoxin oxidoreductase subunit beta: JYK00_07745, JYK00_08740; 2-oxoglutarate ferredoxin oxidoreductase subunit delta: JYK00_08750, JYK00_09575; 2-oxoglutarate ferredoxin oxidoreductase subunit gamma: JYK00_07750, JYK00_08735.
2-Oxoglutarate <=> Succinyl-CoA. 2-Oxoglutarate + CoA + NAD+ <=> Succinyl-CoA + CO2 + NADH + H+ (R08549, EC 1.2.1.105). Catalysed by dihydrolipoyl dehydrogenase: lpdA.
L-Glutamate <=> 2-Oxoglutarate. 2 L-Glutamate + NADP+ <=> L-Glutamine + 2-Oxoglutarate + NADPH + H+ (R00114, EC 1.4.1.13). Catalysed by glutamate synthase (NADPH) small chain: JYK00_00495, gltA (JYK00_05945).
3-Phospho-D-glycerate <=> 3-Phospho-D-glyceroyl phosphate. ATP + 3-Phospho-D-glycerate <=> ADP + 3-Phospho-D-glyceroyl phosphate (R01512, EC 2.7.2.3). Catalysed by phosphoglycerate kinase: JYK00_07005.
L-Serine <=> Pyruvate. L-Serine <=> Pyruvate + Ammonia (R00220, EC 4.3.1.17). Catalysed by L-serine dehydratase: sdaAB (JYK00_08315), sdaAA (JYK00_08320).
L-Serine <=> L-Cysteine. L-Serine + Hydrogen sulfide <=> L-Cysteine + H2O (R00891, EC 4.2.1.22). Catalysed by cystathionine beta-synthase: JYK00_08115.
L-Serine <=> L-Cystathionine. L-Serine + L-Homocysteine <=> L-Cystathionine + H2O (R01290, EC 4.2.1.22). Catalysed by cystathionine beta-synthase: JYK00_08115.
L-Cystathionine <=> L-Cysteine. L-Cystathionine + H2O <=> L-Cysteine + Ammonia + 2-Oxobutanoate (R01001, EC 4.4.1.1). Catalysed by cystathionine gamma-lyase: JYK00_08110.
L-Cystathionine <=> L-Homocysteine. L-Cystathionine + H2O <=> L-Homocysteine + Ammonia + Pyruvate (R01286, EC 4.4.1.13). Catalysed by cysteine-S-conjugate beta-lyase: JYK00_01565.
L-Homocysteine <=> L-Methionine. 5-Methyltetrahydrofolate + L-Homocysteine <=> Tetrahydrofolate + L-Methionine (R00946, EC 2.1.1.13). Catalysed by 5-methyltetrahydrofolate--homocysteine methyltransferase: JYK00_07405, JYK00_07775.
2-Oxo-5-methylthiopentanoic acid <=> Homomethionine. 2-Oxo-5-methylthiopentanoic acid + L-Amino acid <=> Homomethionine + 2-Oxo acid (R08622, EC 2.6.1.-). Catalysed by branched-chain amino acid aminotransferase: JYK00_01745.
D-Glycerate <=> 2-Phospho-D-glycerate. D-Glycerate + ATP <=> 2-Phospho-D-glycerate + ADP (R08572, EC 2.7.1.165). Catalysed by glycerate 2-kinase: JYK00_01155.
2-Phospho-D-glycerate <=> Phosphoenolpyruvate. 2-Phospho-D-glycerate <=> Phosphoenolpyruvate + H2O (R00658, EC 4.2.1.11). Catalysed by enolase 1/2/3: eno (JYK00_06135).
2-Phospho-D-glycerate <=> 3-Phospho-D-glycerate (R01518, EC 5.4.2.12). Catalysed by 2,3-bisphosphoglycerate-independent phosphoglycerate mutase: JYK00_06635.
Ammonia <=> Carbamoyl phosphate. ATP + Ammonia + HCO3- <=> ADP + Carbamoyl phosphate + H2O (R00150, EC 2.7.2.2). Catalysed by carbamate kinase: arcC (JYK00_09735).
Ammonia <=> L-Glutamine. L-Glutamine + H2O <=> L-Glutamate + Ammonia (R00256, EC 3.5.1.2). Catalysed by phosphoribosylformylglycinamidine synthase subunit PurQ / glutaminase: purQ (JYK00_01845).
ATP + Glycerol <=> ADP + sn-Glycerol 3-phosphate (R00847, EC 2.7.1.30). Catalysed by glycerol kinase: glpK (JYK00_05650).
Phosphatidate <=> CDP-diacylglycerol. CTP + Phosphatidate <=> Diphosphate + CDP-diacylglycerol (R01799, EC 2.7.7.41). Catalysed by phosphatidate cytidylyltransferase: JYK00_05770.
Phosphatidate <=> 1-Acyl-sn-glycerol 3-phosphate. Phosphatidate + CoA <=> 1-Acyl-sn-glycerol 3-phosphate + Acyl-CoA (R02241, EC 2.3.1.51). Catalysed by 1-acyl-sn-glycerol-3-phosphate acyltransferase: JYK00_00115.
1,2-Diacyl-sn-glycerol <=> Phosphatidate. ATP + 1,2-Diacyl-sn-glycerol <=> ADP + Phosphatidate (R02240, EC 2.7.1.107). Catalysed by diacylglycerol kinase (ATP): JYK00_07755.
ADP <=> ATP. ATP + NDP <=> ADP + Nucleoside triphosphate (R00331, EC 2.7.4.6). Catalysed by nucleoside-diphosphate kinase: ndk (JYK00_04730).
L-Ornithine <=> Putrescine. L-Ornithine <=> Putrescine + CO2 (R00670, EC 4.1.1.17). Catalysed by ornithine decarboxylase: JYK00_05550.
S-Adenosylmethioninamine + Putrescine <=> Spermidine. S-Adenosylmethioninamine + Putrescine <=> 5'-Methylthioadenosine + Spermidine (R01920, EC 2.5.1.16). Catalysed by spermidine synthase: speE (JYK00_09520).
sn-Glycerol 3-phosphate <=> Glycerone phosphate. sn-Glycerol 3-phosphate + NAD+ <=> Glycerone phosphate + NADH + H+ (R00842, EC 1.1.1.94). Catalysed by glycerol-3-phosphate dehydrogenase (NAD(P)+): JYK00_08280.
sn-Glycerol 3-phosphate <=> Glycerone phosphate. sn-Glycerol 3-phosphate + NADP+ <=> Glycerone phosphate + NADPH + H+ (R00844, EC 1.1.1.94). Catalysed by glycerol-3-phosphate dehydrogenase (NAD(P)+): JYK00_08280.
sn-Glycerol 3-phosphate <=> Glycerone phosphate. sn-Glycerol 3-phosphate + FAD <=> Glycerone phosphate + FADH2 (R00848, EC 1.1.5.3). Catalysed by glycerol-3-phosphate dehydrogenase: JYK00_05635.
sn-Glycerol 3-phosphate <=> 1-Acyl-sn-glycerol 3-phosphate. Acyl phosphate + sn-Glycerol 3-phosphate <=> 1-Acyl-sn-glycerol 3-phosphate + Orthophosphate (R12241, EC 2.3.1.275). Catalysed by acyl phosphate:glycerol-3-phosphate acyltransferase: JYK00_05830.
D-Ribulose 5-phosphate <=> D-Xylulose 5-phosphate (R01529, EC 5.1.3.1). Catalysed by ribulose-phosphate 3-epimerase: rpe (JYK00_08415).
D-Fructose 6-phosphate <=> D-Fructose 1,6-bisphosphate. ATP + D-Fructose 6-phosphate <=> ADP + D-Fructose 1,6-bisphosphate (R00756, EC 2.7.1.11). Catalysed by 6-phosphofructokinase 1: pfkA (JYK00_07140); 6-phosphofructokinase 2: JYK00_06740; ATP-dependent phosphofructokinase / diphosphate-dependent phosphofructokinase: JYK00_03635, JYK00_09600.
D-Fructose 1,6-bisphosphate <=> Glycerone phosphate + D-Glyceraldehyde 3-phosphate (R01068, EC 4.1.2.13). Catalysed by fructose-bisphosphate aldolase, class II: fba (JYK00_05725).
D-Glyceraldehyde 3-phosphate <=> 3-Phospho-D-glyceroyl phosphate. D-Glyceraldehyde 3-phosphate + Orthophosphate + NAD+ <=> 3-Phospho-D-glyceroyl phosphate + NADH + H+ (R01061, EC 1.2.1.12). Catalysed by glyceraldehyde 3-phosphate dehydrogenase (phosphorylating): gap (JYK00_07000).
D-Glyceraldehyde 3-phosphate + D-Fructose 6-phosphate <=> D-Erythrose 4-phosphate + D-Xylulose 5-phosphate. D-Fructose 6-phosphate + D-Glyceraldehyde 3-phosphate <=> D-Erythrose 4-phosphate + D-Xylulose 5-phosphate (R01067, EC 2.2.1.1). Catalysed by transketolase: JYK00_07770.
D-Glyceraldehyde 3-phosphate + Sedoheptulose 7-phosphate <=> D-Xylulose 5-phosphate + D-Ribose 5-phosphate. Sedoheptulose 7-phosphate + D-Glyceraldehyde 3-phosphate <=> D-Ribose 5-phosphate + D-Xylulose 5-phosphate (R01641, EC 2.2.1.1). Catalysed by transketolase: JYK00_07770.
D-Ribose 5-phosphate <=> 5-Phospho-alpha-D-ribose 1-diphosphate. ATP + D-Ribose 5-phosphate <=> AMP + 5-Phospho-alpha-D-ribose 1-diphosphate (R01049, EC 2.7.6.1). Catalysed by ribose-phosphate pyrophosphokinase: JYK00_06165.
D-Ribose 5-phosphate <=> D-Ribulose 5-phosphate (R01056, EC 5.3.1.6). Catalysed by ribose 5-phosphate isomerase B: rpiB (JYK00_01395).
D-Glyceraldehyde 3-phosphate + Sedoheptulose 7-phosphate <=> D-Erythrose 4-phosphate + D-Fructose 6-phosphate. Sedoheptulose 7-phosphate + D-Glyceraldehyde 3-phosphate <=> D-Erythrose 4-phosphate + D-Fructose 6-phosphate (R08575, EC 2.2.1.2). Catalysed by transaldolase: fsa (JYK00_07990).
D-Fructose 6-phosphate <=> D-Fructose 1,6-bisphosphate. D-Fructose 1,6-bisphosphate + H2O <=> D-Fructose 6-phosphate + Orthophosphate (R00762, EC 3.1.3.11). Catalysed by fructose-1,6-bisphosphatase II: glpX (JYK00_01920).
D-Fructose 6-phosphate <=> D-Fructose 1,6-bisphosphate. Diphosphate + D-Fructose 6-phosphate <=> Orthophosphate + D-Fructose 1,6-bisphosphate (R00764, EC 2.7.1.90). Catalysed by ATP-dependent phosphofructokinase / diphosphate-dependent phosphofructokinase: JYK00_03635, JYK00_09600.
L-2-Aminoadipate <=> 2-Oxoadipate. L-2-Aminoadipate + 2-Oxoglutarate <=> 2-Oxoadipate + L-Glutamate (R01939, EC 2.6.1.39). Catalysed by 2-aminoadipate transaminase: JYK00_08775.
2-Oxoadipate <=> Glutaryl-CoA. 2-Oxoadipate + CoA + NAD+ <=> Glutaryl-CoA + CO2 + NADH + H+ (R01933, EC 1.2.1.-). Catalysed by dihydrolipoyl dehydrogenase: lpdA.
S-Adenosyl-L-methionine <=> S-Adenosylmethioninamine. S-Adenosyl-L-methionine + H+ <=> S-Adenosylmethioninamine + CO2 (R00178, EC 4.1.1.50). Catalysed by S-adenosylmethionine decarboxylase: JYK00_09525.
D-Glucose 1-phosphate <=> alpha-D-Glucose 6-phosphate (R00959, EC 5.4.2.2). Catalysed by phosphoglucomutase: JYK00_02305.
alpha-D-Glucose 6-phosphate <=> beta-D-Glucose 6-phosphate (R02739, EC 5.3.1.9). Catalysed by glucose-6-phosphate isomerase: JYK00_06700.
alpha-D-Glucose 6-phosphate <=> beta-D-Fructose 6-phosphate (R02740, EC 5.3.1.9). Catalysed by glucose-6-phosphate isomerase: JYK00_06700.
alpha-D-Glucose 6-phosphate <=> D-Fructose 6-phosphate (R13199, EC 5.3.1.9). Catalysed by glucose-6-phosphate isomerase: JYK00_06700.
D-Glucose 1-phosphate <=> D-Glucose 6-phosphate (R08639, EC 5.4.2.2). Catalysed by phosphoglucomutase: JYK00_02305.
D-Glucose 6-phosphate <=> D-Glucose. ATP + D-Glucose <=> ADP + D-Glucose 6-phosphate (R00299, EC 2.7.1.2). Catalysed by glucokinase: JYK00_05960.
D-Glucose 6-phosphate <=> D-Fructose 6-phosphate (R00771, EC 5.3.1.9). Catalysed by glucose-6-phosphate isomerase: JYK00_06700.
1D-myo-Inositol 3-phosphate <=> myo-Inositol. 1D-myo-Inositol 3-phosphate + H2O <=> myo-Inositol + Orthophosphate (R01187, EC 3.1.3.25). Catalysed by myo-inositol-1(or 4)-monophosphatase: JYK00_01355.
Starch <=> D-Glucose 1-phosphate. Starch + Orthophosphate <=> Amylose + D-Glucose 1-phosphate (R02111, EC 2.4.1.1). Catalysed by glycogen phosphorylase: JYK00_08210; 4-alpha-glucanotransferase: JYK00_04765; pullulanase: pulA (JYK00_03910).
Starch <=> Maltose + Dextrin. Starch <=> Dextrin + Maltose (R02112, EC 3.2.1.1). Catalysed by alpha-amylase: JYK00_00605.
Maltodextrin <=> Maltose. Maltodextrin + H2O <=> Maltose (R11262, EC 3.2.1.1). Catalysed by alpha-amylase: JYK00_00605.
Succinate <=> Succinyl-CoA. ATP + Succinate + CoA <=> ADP + Orthophosphate + Succinyl-CoA (R00405, EC 6.2.1.5). Catalysed by succinyl-CoA synthetase alpha subunit: JYK00_01695; succinyl-CoA synthetase beta subunit: JYK00_01700.
Aminofructose 6-phosphate <=> Iminoerythrose 4-phosphate. Aminofructose 6-phosphate + D-Ribose 5-phosphate <=> Iminoerythrose 4-phosphate + Sedoheptulose 7-phosphate (R06590, EC 2.2.1.1). Catalysed by transketolase: JYK00_07770.
AMP <=> ADP. ATP + AMP <=> 2 ADP (R00127, EC 2.7.4.3). Catalysed by adenylate kinase: JYK00_04120.
IMP <=> 1-(5'-Phosphoribosyl)-5-formamido-4-imidazolecarboxamide. IMP + H2O <=> 1-(5'-Phosphoribosyl)-5-formamido-4-imidazolecarboxamide (R01127, EC 3.5.4.10). Catalysed by phosphoribosylaminoimidazolecarboxamide formyltransferase / IMP cyclohydrolase: purH (JYK00_01820), JYK00_09230.
IMP <=> Xanthosine 5'-phosphate. IMP + NAD+ + H2O <=> Xanthosine 5'-phosphate + NADH + H+ (R01130, EC 1.1.1.205). Catalysed by IMP dehydrogenase: guaB (JYK00_07165).
Xanthosine 5'-phosphate <=> Xanthine. Xanthosine 5'-phosphate + Diphosphate <=> Xanthine + 5-Phospho-alpha-D-ribose 1-diphosphate (R02142, EC 2.4.2.8). Catalysed by hypoxanthine phosphoribosyltransferase: hpt (JYK00_09305).
Xanthosine 5'-phosphate <=> Xanthosine. Xanthosine 5'-phosphate + H2O <=> Xanthosine + Orthophosphate (R02719, EC 3.1.3.5). Catalysed by 5'/3'-nucleotidase: surE (JYK00_02495); 5'-nucleotidase / UDP-sugar diphosphatase: JYK00_00085.
Xanthosine <=> Xanthine. Xanthosine + Orthophosphate <=> Xanthine + alpha-D-Ribose 1-phosphate (R02297, EC 2.4.2.1). Catalysed by purine-nucleoside phosphorylase: JYK00_03320, JYK00_08855.
L-Asparagine <=> L-Aspartate. L-Asparagine + H2O <=> L-Aspartate + Ammonia (R00485, EC 3.5.1.1). Catalysed by L-asparaginase: JYK00_03600.
Sulfate <=> Adenylyl sulfate. ATP + Sulfate <=> Diphosphate + Adenylyl sulfate (R00529, EC 2.7.7.4). Catalysed by sulfate adenylyltransferase: sat (JYK00_02550).
L-Asparagine <=> L-Aspartate. ATP + L-Aspartate + L-Glutamine + H2O <=> AMP + Diphosphate + L-Asparagine + L-Glutamate (R00578, EC 6.3.5.4). Catalysed by asparagine synthase (glutamine-hydrolysing): asnB (JYK00_03740).
(S)-Lactate <=> Pyruvate. (S)-Lactate + NAD+ <=> Pyruvate + NADH + H+ (R00703, EC 1.1.1.27). Catalysed by L-lactate dehydrogenase: JYK00_00545.
5-Phosphoribosylamine <=> 5-Phospho-alpha-D-ribose 1-diphosphate. 5-Phosphoribosylamine + Diphosphate + L-Glutamate <=> L-Glutamine + 5-Phospho-alpha-D-ribose 1-diphosphate + H2O (R01072, EC 2.4.2.14). Catalysed by amidophosphoribosyltransferase: JYK00_01835.
L-Leucine <=> 4-Methyl-2-oxopentanoate. L-Leucine + 2-Oxoglutarate <=> 4-Methyl-2-oxopentanoate + L-Glutamate (R01090, EC 2.6.1.42). Catalysed by branched-chain amino acid aminotransferase: JYK00_01745.
beta-D-Glucose <=> beta-D-Glucose 6-phosphate. ATP + beta-D-Glucose <=> ADP + beta-D-Glucose 6-phosphate (R01600, EC 2.7.1.2). Catalysed by glucokinase: JYK00_05960.
alpha-D-Glucose <=> alpha-D-Glucose 6-phosphate. ATP + alpha-D-Glucose <=> ADP + alpha-D-Glucose 6-phosphate (R01786, EC 2.7.1.2). Catalysed by glucokinase: JYK00_05960.
N-Acetylornithine <=> N-Acetyl-L-glutamate 5-semialdehyde. N-Acetylornithine + 2-Oxoglutarate <=> N-Acetyl-L-glutamate 5-semialdehyde + L-Glutamate (R02283, EC 2.6.1.11). Catalysed by acetylornithine/N-succinyldiaminopimelate aminotransferase: JYK00_04535.
N6-Acetyl-LL-2,6-diaminoheptanedioate <=> LL-2,6-Diaminoheptanedioate. N6-Acetyl-LL-2,6-diaminoheptanedioate + H2O <=> Acetate + LL-2,6-Diaminoheptanedioate (R02733, EC 3.5.1.47). Catalysed by N-acetyldiaminopimelate deacetylase: JYK00_03535.
5-Phosphoribosylamine <=> 5'-Phosphoribosylglycinamide. ATP + 5-Phosphoribosylamine + Glycine <=> ADP + Orthophosphate + 5'-Phosphoribosylglycinamide (R04144, EC 6.3.4.13). Catalysed by phosphoribosylamine---glycine ligase: purD (JYK00_01815).
5'-Phosphoribosylglycinamide <=> 5'-Phosphoribosyl-N-formylglycinamide. 10-Formyltetrahydrofolate + 5'-Phosphoribosylglycinamide <=> Tetrahydrofolate + 5'-Phosphoribosyl-N-formylglycinamide (R04325, EC 2.1.2.2). Catalysed by phosphoribosylglycinamide formyltransferase 1: purN (JYK00_01825).
5'-Phosphoribosyl-N-formylglycinamide <=> 2-(Formamido)-N1-(5'-phosphoribosyl)acetamidine. ATP + 5'-Phosphoribosyl-N-formylglycinamide + L-Glutamine + H2O <=> ADP + Orthophosphate + 2-(Formamido)-N1-(5'-phosphoribosyl)acetamidine + L-Glutamate (R04463, EC 6.3.5.3). Catalysed by phosphoribosylformylglycinamidine synthase subunit PurS: purS (JYK00_01850); phosphoribosylformylglycinamidine synthase subunit PurQ / glutaminase: purQ; phosphoribosylformylglycinamidine synthase subunit PurL: purL (JYK00_01840).
2-(Formamido)-N1-(5'-phosphoribosyl)acetamidine <=> Aminoimidazole ribotide. ATP + 2-(Formamido)-N1-(5'-phosphoribosyl)acetamidine <=> ADP + Orthophosphate + Aminoimidazole ribotide (R04208, EC 6.3.3.1). Catalysed by phosphoribosylformylglycinamidine cyclo-ligase: JYK00_01830.
5-Carboxyamino-1-(5-phospho-D-ribosyl)imidazole <=> 1-(5-Phospho-D-ribosyl)-5-amino-4-imidazolecarboxylate (R07405, EC 5.4.99.18). Catalysed by 5-(carboxyamino)imidazole ribonucleotide mutase: purE (JYK00_01860).
1-(5-Phospho-D-ribosyl)-5-amino-4-imidazolecarboxylate <=> 1-(5'-Phosphoribosyl)-5-amino-4-(N-succinocarboxamide)-imidazole. ATP + 1-(5-Phospho-D-ribosyl)-5-amino-4-imidazolecarboxylate + L-Aspartate <=> ADP + Orthophosphate + 1-(5'-Phosphoribosyl)-5-amino-4-(N-succinocarboxamide)-imidazole (R04591, EC 6.3.2.6). Catalysed by phosphoribosylaminoimidazole-succinocarboxamide synthase: JYK00_01855.
1-(5'-Phosphoribosyl)-5-amino-4-(N-succinocarboxamide)-imidazole <=> 1-(5'-Phosphoribosyl)-5-amino-4-imidazolecarboxamide. 1-(5'-Phosphoribosyl)-5-amino-4-(N-succinocarboxamide)-imidazole <=> Fumarate + 1-(5'-Phosphoribosyl)-5-amino-4-imidazolecarboxamide (R04559, EC 4.3.2.2). Catalysed by adenylosuccinate lyase: JYK00_05465.
1-(5'-Phosphoribosyl)-5-amino-4-imidazolecarboxamide <=> 1-(5'-Phosphoribosyl)-5-formamido-4-imidazolecarboxamide. 10-Formyltetrahydrofolate + 1-(5'-Phosphoribosyl)-5-amino-4-imidazolecarboxamide <=> Tetrahydrofolate + 1-(5'-Phosphoribosyl)-5-formamido-4-imidazolecarboxamide (R04560, EC 2.1.2.3). Catalysed by phosphoribosylaminoimidazolecarboxamide formyltransferase / IMP cyclohydrolase: purH, JYK00_09230.
D-Fructose <=> D-Fructose 6-phosphate. ATP + D-Fructose <=> ADP + D-Fructose 6-phosphate (R00760, EC 2.7.1.4). Catalysed by fructokinase: JYK00_00675.
UDP-glucose <=> Sucrose 6'-phosphate. UDP-glucose + D-Fructose 6-phosphate <=> UDP + Sucrose 6'-phosphate (R00766, EC 2.4.1.14). Catalysed by sucrose-phosphate synthase: JYK00_00680.
Sucrose <=> D-Fructose. Sucrose + H2O <=> D-Fructose + D-Glucose (R00801, EC 3.2.1.20). Catalysed by alpha-glucosidase: JYK00_08025.
Enzyme N6-(dihydrolipoyl)lysine + NAD+ <=> Enzyme N6-(lipoyl)lysine + NADH + H+ (R07618, EC 1.8.1.4). Catalysed by dihydrolipoyl dehydrogenase: lpdA.

## Other genes on the map
JYK00_06180: pyruvate, phosphate dikinase [K01006; EC 2.7.9.1]
plsX (JYK00_01640): phosphate acyltransferase PlsX [K03621; EC 2.3.1.274]

## Modules complete in this genome
Cysteine biosynthesis, serine => cysteine (M00021)

## Related pathways
Glycolysis / Gluconeogenesis; Citrate cycle (TCA cycle); Pentose phosphate pathway; Arginine biosynthesis; Purine metabolism; Alanine, aspartate and glutamate metabolism; Glycine, serine and threonine metabolism; Monobactam biosynthesis; Cysteine and methionine metabolism; Valine, leucine and isoleucine degradation; Valine, leucine and isoleucine biosynthesis; Lysine biosynthesis; Histidine metabolism; Tryptophan metabolism; Phenylalanine, tyrosine and tryptophan biosynthesis; Cyanoamino acid metabolism; Starch and sucrose metabolism; Streptomycin biosynthesis; Polyketide sugar unit biosynthesis; Acarbose and validamycin biosynthesis; Glycerophospholipid metabolism; Glyoxylate and dicarboxylate metabolism; Butanoate metabolism; Riboflavin metabolism; Pantothenate and CoA biosynthesis; Terpenoid backbone biosynthesis
